One subsystem of M_tuberculosis_iNJ661m (ankueken/network_reduction_by_balanced_complexes), a genome-scale metabolic model of Mycobacterium tuberculosis H37Rv: 15 reactions and 11 genes.
The model file names no subsystems; reactions are grouped by the subsystem or pathway that their identifiers have in BiGG, VMH, KEGG or MetaCyc, so a group may be only a fragment of its pathway.

- L-Cystathionine + H2O → 2-Oxobutanoate + L-Cysteine + Ammonium in the cytoplasm. cystathionine g lyase (EC 4.4.1.1), no gene assigned.
- 2-Oxobutanoate + H + Ammonium + Succinate → H2O + O-Succinyl-L-homoserine in the cytoplasm. O succinylhomoserine lyase elimination  reversible (EC 2.5.1.48, 4.2.99.9, 4.3.1), encoded by metZ [Rv0391] and metB [Rv1079].
- H2O + O-Succinyl-L-homoserine → 2-Oxobutanoate + H + Ammonium + Succinate in the cytoplasm. O succinylhomoserine lyase elimination  reversible (EC 2.5.1.48, 4.2.99.9, 4.3.1), encoded by metZ [Rv0391] and metB [Rv1079].
- L-Cystathionine + H2O → L-Homocysteine + Ammonium + Pyruvate in the cytoplasm. cystathionine b lyase (EC 4.4.1.8), encoded by metC [Rv3340].
- L-Homocysteine + L-Serine → L-Cystathionine + H2O in the cytoplasm. cystathionine beta synthase (EC 4.2.1.22), encoded by cbs [Rv1077].
- S-Adenosyl-L-methionine + L-Homocysteine → S-Adenosyl-L-homocysteine + H + L-Methionine in the cytoplasm. homocysteine S methyltransferase (EC 2.1.1, 2.1.1.10), encoded by hemD [Rv0511] or mmuM [Rv2458].
- ATP + H2O + L-Methionine → S-Adenosyl-L-methionine + Phosphate + Diphosphate in the cytoplasm. methionine adenosyltransferase (EC 2.5.1.6), encoded by metK [Rv1392].
- Hydrogen-peroxide + L-Methionine → H2O + L-Methionine-Sulfoxide in the cytoplasm. methionine oxidation spontaneous, no gene assigned.
- L-Methionine-Sulfoxide + Reduced-thioredoxin → H2O + L-Methionine + Oxidized-thioredoxin in the cytoplasm. L methionine S oxide reductase (EC 1.8.4.13, 1.8.4.14), encoded by msrA [Rv0137c].
- Hydrogen-peroxide + L-Methionine → H2O + L-methionine-R-sulfoxide in the cytoplasm. methionine oxidation 2 spontaneous, no gene assigned.
- L-methionine-R-sulfoxide + Reduced-thioredoxin → H2O + L-Methionine + Oxidized-thioredoxin in the cytoplasm. L methionine R sulfoxide reductase (EC 1.8.4.14), encoded by msrB [Rv2674].
- 5-Methyltetrahydrofolate + L-Homocysteine → H + L-Methionine + 5-6-7-8-Tetrahydrofolate in the cytoplasm. methionine synthase (EC 2.1.1.13), encoded by metH [Rv2124c].
- Acetyl-CoA + L-Homoserine → O-Acetyl-L-homoserine + Coenzyme-A in the cytoplasm. homoserine O trans acetylase (EC 2.3.1.31), encoded by metA [Rv3341].
- O-Acetyl-L-homoserine + Coenzyme-A → Acetyl-CoA + L-Homoserine in the cytoplasm. homoserine O trans acetylase (EC 2.3.1.31), encoded by metA [Rv3341].
- L-Homoserine + Succinyl-CoA → Coenzyme-A + O-Succinyl-L-homoserine in the cytoplasm. homoserine O succinyltransferase (EC 2.3.1.46), no gene assigned.

Subsystem: Methionine Metabolism